erythro-tetrahydrobiopterin biosynthesis I in an organism or community that the file does not name
Subsystem of GCA_014931415.1 (dienerlab/2026_strain_course), a genome-scale metabolic model of an organism or community that the file does not name. It holds 5 reactions and 1 gene.

reaction | equation | compartment | EC | gene rule | PMID
rxn00299_c0: GTP 7,8-8,9-dihydrolase | H2O + GTP -> 2 H+ + Formate + 7,8-Dihydroneopterin 3'-triphosphate | cytosol | 3.5.4.16 | CP063121_1_1294 | -
rxn03419_c0: formamidopyrimidine nucleoside triphosphate amidohydrolase | H2O + Formamidopyrimidine nucleoside triphosphate <-> H+ + Formate + 2,5-Diaminopyrimidine nucleoside triphosphate | cytosol | 3.5.4.16 | CP063121_1_1294 | -
rxn03421_c0: 2,5-Diaminopyrimidine nucleoside triphosphate mutase | 2,5-Diaminopyrimidine nucleoside triphosphate <-> 2,5-Diamino-6-(5'-triphosphoryl-3',4'-trihydroxy-2'-oxopentyl)- amino-4-oxopyrimidine | cytosol | 3.5.4.16 | CP063121_1_1294 | -
rxn03174_c0: 2-Amino-4-hydroxy-6-(erythro-1,2,3-trihydroxypropyl) dihydropteridine triphosphate hydrolase | 2,5-Diamino-6-(5'-triphosphoryl-3',4'-trihydroxy-2'-oxopentyl)- amino-4-oxopyrimidine -> H2O + 7,8-Dihydroneopterin 3'-triphosphate | cytosol | 3.5.4.16 | CP063121_1_1294 | -
rxn00302_c0: GTP 8,9-hydrolase | H2O + GTP -> H+ + Formamidopyrimidine nucleoside triphosphate | cytosol | 3.5.4.16 | CP063121_1_1294 | -